Metabolism of other amino acids: Phosphonate and phosphinate metabolism in an organism or community that the file does not name
Subsystem of iRJ1321_auto (pwendering/respiration_modelling), a genome-scale metabolic model of an organism or community that the file does not name. It holds 3 reactions and 2 genes.

- H+ + 1-Carboxyvinyl carboxyphosphonate => CO2 + 3-(Hydrohydroxyphosphoryl)pyruvate in the cytoplasm. carboxyvinyl-carboxyphosphonate phosphorylmutase (EC 2.7.8.23), encoded by (Naga_100014g20) or (Naga_100083g5).
- 1-Carboxyvinyl carboxyphosphonate => Carboxyphosphonopyruvate in the cytoplasm. carboxyvinyl-carboxyphosphonate phosphorylmutase (EC 2.7.8.23), encoded by (Naga_100014g20) or (Naga_100083g5).
- H+ + Carboxyphosphonopyruvate => CO2 + 3-(Hydrohydroxyphosphoryl)pyruvate in the cytoplasm. carboxyvinyl-carboxyphosphonate phosphorylmutase (EC 2.7.8.23), encoded by (Naga_100014g20) or (Naga_100083g5).